One subsystem of Path2Models BMID000000140530, a genome-scale metabolic model of Bacillus licheniformis (strain DSM 13 / ATCC 14580): 6 reactions and 9 genes.
The model assigns no subsystems; reactions are grouped by the KEGG pathway of their KEGG reaction, so a group may be only a fragment of its pathway. Arrows are two-way because the pipeline did not curate directions.

- H2O + citraconate(2-) <-> D-erythro-3-methylmalate(2-) in the intracellular. R03898 (EC 4.2.1.35), encoded by BL00613 or BL00615.
- NADH(2-) + CO(2) + 2-oxobutanoate <-> D-erythro-3-methylmalate(2-) + NAD(+) in the intracellular. (2R,3S)-3-methylmalate:NAD+ oxidoreductase (EC 1.1.1.85, 1.1.1.n5), encoded by BL00612.
- H2O + citraconate(2-) <-> D-citramalate(2-) in the intracellular. (R)-2-Methylmalate hydro-lyase (EC 4.2.1.35), encoded by BL00613 or BL00615.
- H(+) + 2 pyruvate <-> CO(2) + 2-acetyllactate in the intracellular. pyruvate:pyruvate acetaldehydetransferase (decarboxylating) (EC 2.2.1.6, 4.1.3.18), encoded by BL00608 or BL00609 or BL02480.
- H(+) + 2-acetyllactate <-> CO(2) + (R)-acetoin in the intracellular. 2-Acetolactate carboxy-lyase (EC 4.1.1.5), encoded by BL02479.
- CoA + itaconate(2-) + ATP <-> itaconyl-CoA(5-) + ADP + phosphate in the intracellular. Itaconate:CoA ligase (ADP-forming) (EC 6.2.1.5), encoded by BL01284 or BL01285.

Subsystem: C5-Branched dibasic acid metabolism